Microbial metabolism in diverse environments - Bacteroides helcogenes
KEGG pathway bhl01120
Organism: Bacteroides helcogenes (Prokaryotes > Bacteria > Bacteroidota > Bacteroides)
The steps and any description are KEGG's general ones. This genome's genes are matched to them by orthology.
Class: Pathway map

Pentose phosphate pathway (Pentose phosphate cycle) (module M00004, complete in this genome):
1. beta-D-Glucose 6-phosphate <=> D-Glucono-1,5-lactone 6-phosphate. beta-D-Glucose 6-phosphate + NADP+ <=> D-Glucono-1,5-lactone 6-phosphate + NADPH + H+ (R02736, EC 1.1.1.363, 1.1.1.49). Catalysed by glucose-6-phosphate 1-dehydrogenase: Bache_2719. Alternatively: beta-D-Glucose 6-phosphate + NAD+ <=> D-Glucono-1,5-lactone 6-phosphate + NADH + H+ (R10907, EC 1.1.1.363). Catalysed by glucose-6-phosphate 1-dehydrogenase: Bache_2719.
2. D-Glucono-1,5-lactone 6-phosphate <=> 6-Phospho-D-gluconate. D-Glucono-1,5-lactone 6-phosphate + H2O <=> 6-Phospho-D-gluconate (R02035, EC 3.1.1.31). Catalysed by 6-phosphogluconolactonase: Bache_2718; 6-phosphogluconolactonase: Bache_1548.
3. 6-Phospho-D-gluconate <=> D-Ribulose 5-phosphate. 6-Phospho-D-gluconate + NADP+ <=> D-Ribulose 5-phosphate + CO2 + NADPH + H+ (R01528, EC 1.1.1.44). Catalysed by 6-phosphogluconate dehydrogenase: Bache_2720. Alternatively: 6-Phospho-D-gluconate + NAD+ <=> D-Ribulose 5-phosphate + CO2 + NADH + H+ (R10221, EC 1.1.1.343). Catalysed by 6-phosphogluconate dehydrogenase: Bache_2720.
4. D-Ribulose 5-phosphate <=> D-Xylulose 5-phosphate (R01529, EC 5.1.3.1). Catalysed by ribulose-phosphate 3-epimerase: Bache_0050.
5. From the product of step 3: D-Ribulose 5-phosphate <=> D-Ribose 5-phosphate. D-Ribose 5-phosphate <=> D-Ribulose 5-phosphate (R01056, EC 5.3.1.6). Catalysed by ribose 5-phosphate isomerase B: Bache_1021, Bache_2867.
6. D-Ribose 5-phosphate + D-Xylulose 5-phosphate <=> Sedoheptulose 7-phosphate + D-Glyceraldehyde 3-phosphate. Sedoheptulose 7-phosphate + D-Glyceraldehyde 3-phosphate <=> D-Ribose 5-phosphate + D-Xylulose 5-phosphate (R01641, EC 2.2.1.1). Catalysed by transketolase: Bache_2866.
7. Sedoheptulose 7-phosphate + D-Glyceraldehyde 3-phosphate <=> D-Erythrose 4-phosphate + D-Fructose 6-phosphate (R08575, EC 2.2.1.2). Catalysed by transaldolase: Bache_3040.
8. D-Erythrose 4-phosphate + D-Xylulose 5-phosphate <=> D-Fructose 6-phosphate + D-Glyceraldehyde 3-phosphate. D-Fructose 6-phosphate + D-Glyceraldehyde 3-phosphate <=> D-Erythrose 4-phosphate + D-Xylulose 5-phosphate (R01067, EC 2.2.1.1). Catalysed by transketolase: Bache_2866.
9. D-Fructose 6-phosphate <=> alpha-D-Glucose 6-phosphate. alpha-D-Glucose 6-phosphate <=> D-Fructose 6-phosphate (R13199, EC 5.3.1.9). Catalysed by glucose-6-phosphate isomerase: Bache_3340.
10. alpha-D-Glucose 6-phosphate <=> beta-D-Glucose 6-phosphate (R02739, EC 5.3.1.9). Catalysed by glucose-6-phosphate isomerase: Bache_3340.

Phosphate acetyltransferase-acetate kinase pathway, acetyl-CoA => acetate (module M00579, complete in this genome):
1. Acetyl-CoA <=> Acetyl phosphate. Acetyl-CoA + Orthophosphate <=> CoA + Acetyl phosphate (R00230, EC 2.3.1.8). Catalysed by phosphate acetyltransferase: Bache_0354.
2. Acetyl phosphate <=> Acetate. ATP + Acetate <=> ADP + Acetyl phosphate (R00315, EC 2.7.2.1). Catalysed by acetate kinase: Bache_0353.

CAM (Crassulacean acid metabolism), light (module M00169, complete in this genome):
1. (S)-Malate <=> Pyruvate + CO2. (S)-Malate + NADP+ <=> Pyruvate + CO2 + NADPH + H+ (R00216, EC 1.1.1.40). Catalysed by malate dehydrogenase (oxaloacetate-decarboxylating)(NADP+): Bache_3198.
2. Pyruvate <=> Phosphoenolpyruvate. ATP + Pyruvate + Orthophosphate <=> AMP + Phosphoenolpyruvate + Diphosphate (R00206, EC 2.7.9.1). Catalysed by pyruvate, orthophosphate dikinase: Bache_2550.

Reductive citrate cycle (Arnon-Buchanan cycle) (module M00173, partly present):
1. Acetyl-CoA <=> Pyruvate. 2 Reduced ferredoxin + Acetyl-CoA + CO2 + 2 H+ <=> 2 Oxidized ferredoxin + Pyruvate + CoA (R01196, EC 1.2.7.1, 1.2.7.11). Catalysed by 2-oxoglutarate/2-oxoacid ferredoxin oxidoreductase subunit alpha: Bache_0923, Bache_2871; 2-oxoglutarate/2-oxoacid ferredoxin oxidoreductase subunit beta: Bache_0922, Bache_2873; pyruvate-ferredoxin/flavodoxin oxidoreductase: Bache_3115. Alternatively: Pyruvate + CoA + Oxidized flavodoxin <=> Acetyl-CoA + CO2 + Reduced flavodoxin (R10866, EC 1.2.8.1). Catalysed by pyruvate-ferredoxin/flavodoxin oxidoreductase: Bache_3115.
2. Pyruvate <=> Phosphoenolpyruvate. Reaction R00206 (Bache_2550), as in step 2 of module M00169.
3. Phosphoenolpyruvate <=> Oxaloacetate. Reaction R00345. No gene is listed for this step.
  Alternative to steps 2-3: Pyruvate <=> Oxaloacetate. ATP + Pyruvate + HCO3- <=> ADP + Orthophosphate + Oxaloacetate (R00344, EC 6.4.1.1). Catalysed by pyruvate carboxylase subunit B: Bache_2629, Bache_3078.
4. Oxaloacetate <=> (S)-Malate. (S)-Malate + NAD+ <=> Oxaloacetate + NADH + H+ (R00342, EC 1.1.1.37). Catalysed by malate dehydrogenase: Bache_0106, Bache_0270.
5. (S)-Malate <=> Fumarate. (S)-Malate <=> Fumarate + H2O (R01082, EC 4.2.1.2). Catalysed by fumarate hydratase, class I: Bache_1195.
6. Fumarate <=> Succinate. Quinone + Succinate <=> Hydroquinone + Fumarate (R02164, EC 1.3.5.1). Catalysed by succinate dehydrogenase flavoprotein subunit: Bache_0806; succinate dehydrogenase iron-sulfur subunit: Bache_0805; succinate dehydrogenase cytochrome b subunit: Bache_0807.
7. Succinate <=> Succinyl-CoA. Reaction R00405. No gene is listed for this step.
8. Succinyl-CoA <=> 2-Oxoglutarate. 2 Reduced ferredoxin + Succinyl-CoA + CO2 + 2 H+ <=> 2 Oxidized ferredoxin + 2-Oxoglutarate + CoA (R01197, EC 1.2.7.11, 1.2.7.3). Catalysed by 2-oxoglutarate/2-oxoacid ferredoxin oxidoreductase subunit alpha: Bache_0923, Bache_2871; 2-oxoglutarate/2-oxoacid ferredoxin oxidoreductase subunit beta: Bache_0922, Bache_2873; 2-oxoglutarate ferredoxin oxidoreductase subunit delta: Bache_2870; 2-oxoglutarate ferredoxin oxidoreductase subunit gamma: Bache_2874.
9. 2-Oxoglutarate <=> Isocitrate. Isocitrate + NADP+ <=> 2-Oxoglutarate + CO2 + NADPH + H+ (R00267, EC 1.1.1.42). Catalysed by isocitrate dehydrogenase: Bache_3314.
10. Isocitrate <=> cis-Aconitate. Isocitrate <=> cis-Aconitate + H2O (R01900, EC 4.2.1.3). Catalysed by aconitate hydratase: Bache_3315.
11. cis-Aconitate <=> Citrate. Citrate <=> cis-Aconitate + H2O (R01325, EC 4.2.1.3). Catalysed by aconitate hydratase: Bache_3315.
12. Citrate <=> (3S)-Citryl-CoA. Reaction R01322. No gene is listed for this step.
13. (3S)-Citryl-CoA <=> Oxaloacetate + Acetyl-CoA. Reaction R00354. No gene is listed for this step.

Reductive pentose phosphate cycle (Calvin cycle) (module M00165, partly present):
1. CO2 + D-Ribulose 1,5-bisphosphate <=> 3-Phospho-D-glycerate. Reaction R00024. No gene is listed for this step.
2. 3-Phospho-D-glycerate <=> 3-Phospho-D-glyceroyl phosphate. ATP + 3-Phospho-D-glycerate <=> ADP + 3-Phospho-D-glyceroyl phosphate (R01512, EC 2.7.2.3). Catalysed by phosphoglycerate kinase: Bache_3055.
3. 3-Phospho-D-glyceroyl phosphate <=> D-Glyceraldehyde 3-phosphate. D-Glyceraldehyde 3-phosphate + Orthophosphate + NAD+ <=> 3-Phospho-D-glyceroyl phosphate + NADH + H+ (R01061, EC 1.2.1.12). Catalysed by glyceraldehyde 3-phosphate dehydrogenase (phosphorylating): Bache_1449.
4. D-Glyceraldehyde 3-phosphate <=> Glycerone phosphate (R01015, EC 5.3.1.1). Catalysed by triosephosphate isomerase (TIM): Bache_0080.
5. D-Glyceraldehyde 3-phosphate + Glycerone phosphate <=> D-Fructose 1,6-bisphosphate. D-Fructose 1,6-bisphosphate <=> Glycerone phosphate + D-Glyceraldehyde 3-phosphate (R01068, EC 4.1.2.13). Catalysed by fructose-bisphosphate aldolase, class II: Bache_1679.
6. D-Fructose 1,6-bisphosphate <=> D-Fructose 6-phosphate. D-Fructose 1,6-bisphosphate + H2O <=> D-Fructose 6-phosphate + Orthophosphate (R00762, EC 3.1.3.11). Catalysed by fructose-1,6-bisphosphatase III: Bache_2731.
7. D-Fructose 6-phosphate + D-Glyceraldehyde 3-phosphate <=> D-Erythrose 4-phosphate + D-Xylulose 5-phosphate. Reaction R01067 (Bache_2866), as in step 8 of module M00004.
8. D-Erythrose 4-phosphate + Glycerone phosphate <=> Sedoheptulose 1,7-bisphosphate. Sedoheptulose 1,7-bisphosphate <=> Glycerone phosphate + D-Erythrose 4-phosphate (R01829, EC 4.1.2.13). Catalysed by fructose-bisphosphate aldolase, class II: Bache_1679.
9. From the product of step 7: D-Erythrose 4-phosphate + D-Fructose 6-phosphate <=> Sedoheptulose 7-phosphate + D-Glyceraldehyde 3-phosphate. Reaction R08575 (Bache_3040), as in step 7 of module M00004.
10. From the product of step 8: Sedoheptulose 1,7-bisphosphate <=> Sedoheptulose 7-phosphate. Reaction R01845. No gene is listed for this step.
11. Sedoheptulose 7-phosphate + D-Glyceraldehyde 3-phosphate <=> D-Ribose 5-phosphate + D-Xylulose 5-phosphate. Reaction R01641 (Bache_2866), as in step 6 of module M00004.
12. D-Ribose 5-phosphate <=> D-Ribulose 5-phosphate. Reaction R01056 (Bache_1021, Bache_2867), as in step 5 of module M00004.
13. From the product of step 11: D-Xylulose 5-phosphate <=> D-Ribulose 5-phosphate. Reaction R01529 (Bache_0050), as in step 4 of module M00004.
14. D-Ribulose 5-phosphate <=> D-Ribulose 1,5-bisphosphate. Reaction R01523. No gene is listed for this step.

Semi-phosphorylative Entner-Doudoroff pathway, gluconate => glycerate-3P (module M00308, partly present):
1. D-Gluconic acid <=> 2-Dehydro-3-deoxy-D-gluconate. Reaction R01538. No gene is listed for this step.
2. 2-Dehydro-3-deoxy-D-gluconate <=> 2-Dehydro-3-deoxy-6-phospho-D-gluconate. ATP + 2-Dehydro-3-deoxy-D-gluconate <=> ADP + 2-Dehydro-3-deoxy-6-phospho-D-gluconate (R01541, EC 2.7.1.45). Catalysed by 2-dehydro-3-deoxygluconokinase: Bache_2035.
3. 2-Dehydro-3-deoxy-6-phospho-D-gluconate <=> D-Glyceraldehyde 3-phosphate + Pyruvate (R05605, EC 4.1.2.14). Catalysed by 2-dehydro-3-deoxyphosphogluconate aldolase / (4S)-4-hydroxy-2-oxoglutarate aldolase: Bache_2036.
4. D-Glyceraldehyde 3-phosphate <=> 3-Phospho-D-glyceroyl phosphate. Reaction R01061 (Bache_1449), as in step 3 of module M00165.
5. 3-Phospho-D-glyceroyl phosphate <=> 3-Phospho-D-glycerate. Reaction R01512 (Bache_3055), as in step 2 of module M00165.

Further reactions:
  Acetyl-CoA <=> Malonyl-CoA. ATP + Acetyl-CoA + HCO3- <=> ADP + Orthophosphate + Malonyl-CoA (R00742, EC 6.4.1.2). Catalysed by acetyl-CoA carboxylase, biotin carboxylase subunit: Bache_2227.
  Propanoyl-CoA <=> (S)-Methylmalonyl-CoA. ATP + Propanoyl-CoA + HCO3- <=> ADP + Orthophosphate + (S)-Methylmalonyl-CoA (R01859, EC 6.4.1.3). Catalysed by propionyl-CoA carboxylase beta subunit: Bache_2229.
  (S)-Methylmalonyl-CoA <=> (R)-Methylmalonyl-CoA. (R)-Methylmalonyl-CoA <=> (S)-Methylmalonyl-CoA (R02765, EC 5.1.99.1). Catalysed by methylmalonyl-CoA/ethylmalonyl-CoA epimerase: Bache_1686.
  (R)-Methylmalonyl-CoA <=> Succinyl-CoA (R00833, EC 5.4.99.2). Catalysed by methylmalonyl-CoA mutase: Bache_3333, Bache_3334.
  (2S)-Ethylmalonyl-CoA <=> (2R)-Ethylmalonyl-CoA (R09979, EC 5.1.99.1). Catalysed by methylmalonyl-CoA/ethylmalonyl-CoA epimerase: Bache_1686.
  Oxaloacetate + Acetyl-CoA <=> Citrate. Citrate + CoA <=> Acetyl-CoA + H2O + Oxaloacetate (R00351, EC 2.3.3.1, 2.3.3.5). Catalysed by citrate synthase: Bache_3313.
  Isocitrate <=> Oxalosuccinate. Isocitrate + NADP+ <=> Oxalosuccinate + NADPH + H+ (R01899, EC 1.1.1.42). Catalysed by isocitrate dehydrogenase: Bache_3314.
  Oxalosuccinate <=> 2-Oxoglutarate. Oxalosuccinate <=> 2-Oxoglutarate + CO2 (R00268, EC 1.1.1.42). Catalysed by isocitrate dehydrogenase: Bache_3314.
  2-Oxoglutarate <=> L-Glutamate. L-Glutamate + NADP+ + H2O <=> 2-Oxoglutarate + Ammonia + NADPH + H+ (R00248, EC 1.4.1.13, 1.4.1.4). Catalysed by glutamate dehydrogenase (NADP+): Bache_3199, Bache_3233; glutamate synthase (NADPH) large chain: Bache_2098; glutamate synthase (NADPH) small chain: Bache_1461, Bache_2097.
  Glycine <=> L-Serine. 5,10-Methylenetetrahydrofolate + Glycine + H2O <=> Tetrahydrofolate + L-Serine (R00945, EC 2.1.2.1). Catalysed by glycine hydroxymethyltransferase: Bache_2475.
  Hydroxypyruvate <=> D-Glycerate. D-Glycerate + NAD+ <=> Hydroxypyruvate + NADH + H+ (R01388, EC 1.1.1.29). Catalysed by glycerate dehydrogenase: Bache_2637.
  2-Phospho-D-glycerate <=> Phosphoenolpyruvate. 2-Phospho-D-glycerate <=> Phosphoenolpyruvate + H2O (R00658, EC 4.2.1.11). Catalysed by enolase 1/2/3: Bache_1669, Bache_1840.
  Phenylacetic acid <=> Phenylacetyl-CoA. ATP + Phenylacetic acid + CoA <=> AMP + Diphosphate + Phenylacetyl-CoA (R02539, EC 6.2.1.30). Catalysed by phenylacetate-CoA ligase: Bache_2134.
  Acetate <=> Acetyl-CoA. ATP + Acetate + CoA <=> AMP + Diphosphate + Acetyl-CoA (R00235, EC 6.2.1.1). Catalysed by acetyl-CoA synthetase: Bache_0299.
  Formate + Tetrahydrofolate <=> 10-Formyltetrahydrofolate. Tetrahydrofolate + Formate + ATP <=> ADP + Orthophosphate + 10-Formyltetrahydrofolate (R00943, EC 6.3.4.3). Catalysed by formate--tetrahydrofolate ligase: Bache_2476.
  10-Formyltetrahydrofolate <=> 5,10-Methenyltetrahydrofolate. 5,10-Methenyltetrahydrofolate + H2O <=> 10-Formyltetrahydrofolate + H+ (R01655, EC 3.5.4.9). Catalysed by methylenetetrahydrofolate dehydrogenase (NADP+) / methenyltetrahydrofolate cyclohydrolase: 5 (Bache_1822).
  5,10-Methenyltetrahydrofolate <=> 5,10-Methylenetetrahydrofolate. 5,10-Methylenetetrahydrofolate + NADP+ <=> 5,10-Methenyltetrahydrofolate + NADPH (R01220, EC 1.5.1.5). Catalysed by methylenetetrahydrofolate dehydrogenase (NADP+) / methenyltetrahydrofolate cyclohydrolase: 5.
  5,10-Methylenetetrahydrofolate <=> 5-Methyltetrahydrofolate. 5-Methyltetrahydrofolate + NAD+ <=> 5,10-Methylenetetrahydrofolate + NADH + H+ (R07168, EC 1.5.1.54). Catalysed by methylenetetrahydrofolate reductase (NADH): Bache_1154.
  (2R)-3-Sulfolactate <=> 3-Sulfopyruvate. (2R)-3-Sulfolactate + NAD+ <=> 3-Sulfopyruvate + NADH + H+ (R07136, EC 1.1.1.37). Catalysed by malate dehydrogenase: Bache_0106, Bache_0270.
  L-Aspartate <=> 4-Phospho-L-aspartate. ATP + L-Aspartate <=> ADP + 4-Phospho-L-aspartate (R00480, EC 2.7.2.4). Catalysed by aspartate kinase: Bache_1878; bifunctional aspartokinase / homoserine dehydrogenase 1: aspartate kinase (Bache_1164).
  4-Phospho-L-aspartate <=> L-Aspartate 4-semialdehyde. L-Aspartate 4-semialdehyde + Orthophosphate + NADP+ <=> 4-Phospho-L-aspartate + NADPH + H+ (R02291, EC 1.2.1.11). Catalysed by aspartate-semialdehyde dehydrogenase: Bache_0385.
  D-Galacturonate <=> D-Tagaturonate (R01983, EC 5.3.1.12). Catalysed by glucuronate isomerase: Bache_2336.
  D-Fructose 6-phosphate <=> D-Fructose 1,6-bisphosphate. ATP + D-Fructose 6-phosphate <=> ADP + D-Fructose 1,6-bisphosphate (R00756, EC 2.7.1.11). Catalysed by 6-phosphofructokinase 1: Bache_3312; ATP-dependent phosphofructokinase / diphosphate-dependent phosphofructokinase: Bache_0556.
  Oxaloacetate <=> Phosphoenolpyruvate. ATP + Oxaloacetate <=> ADP + Phosphoenolpyruvate + CO2 (R00341, EC 4.1.1.49). Catalysed by phosphoenolpyruvate carboxykinase (ATP): Bache_0916.
  Sulfate <=> Adenylyl sulfate. ATP + Sulfate <=> Diphosphate + Adenylyl sulfate (R00529, EC 2.7.7.4). Catalysed by sulfate adenylyltransferase subunit 1: Bache_2851; sulfate adenylyltransferase subunit 2: Bache_2852.
  Adenylyl sulfate <=> 3'-Phosphoadenylyl sulfate. ATP + Adenylyl sulfate <=> ADP + 3'-Phosphoadenylyl sulfate (R00509, EC 2.7.1.25). Catalysed by adenylylsulfate kinase: Bache_2853.
  (Z)-But-2-ene-1,2,3-tricarboxylate <=> (2S,3R)-3-Hydroxybutane-1,2,3-tricarboxylate. (2S,3R)-3-Hydroxybutane-1,2,3-tricarboxylate <=> (Z)-But-2-ene-1,2,3-tricarboxylate + H2O (R04425, EC 4.2.1.99). Catalysed by aconitate hydratase A / 2-methylisocitrate dehydratase: Bache_3315.
  Ethylene glycol <=> Glycolaldehyde. Ethylene glycol + NAD+ <=> Glycolaldehyde + NADH + H+ (R01781, EC 1.1.1.77). Catalysed by lactaldehyde reductase: Bache_2994.
  Glycolate <=> Glyoxylate. Glycolate + NAD+ <=> Glyoxylate + NADH + H+ (R00717, EC 1.1.1.29). Catalysed by glycerate dehydrogenase: Bache_2637.
  Pyruvate <=> Phosphoenolpyruvate. ATP + Pyruvate <=> ADP + Phosphoenolpyruvate (R00200, EC 2.7.1.40). Catalysed by pyruvate kinase: Bache_0878.
  Pyruvate <=> Acetyl-CoA. Pyruvate + CoA + NAD+ <=> Acetyl-CoA + CO2 + NADH + H+ (R00209, EC 1.2.1.104). Catalysed by dihydrolipoyl dehydrogenase: Bache_0734.
  Pyruvate <=> Acetyl-CoA. Acetyl-CoA + Formate <=> CoA + Pyruvate (R00212, EC 2.3.1.54). Catalysed by formate C-acetyltransferase: Bache_1806.
  L-Glutamate <=> L-Glutamine. 2 L-Glutamate + NADP+ <=> L-Glutamine + 2-Oxoglutarate + NADPH + H+ (R00114, EC 1.4.1.13). Catalysed by glutamate synthase (NADPH) large chain: Bache_2098; glutamate synthase (NADPH) small chain: Bache_1461, Bache_2097.
  2-Oxoglutarate <=> Succinyl-CoA. 2-Oxoglutarate + CoA + NAD+ <=> Succinyl-CoA + CO2 + NADH + H+ (R08549, EC 1.2.1.105). Catalysed by dihydrolipoyl dehydrogenase: Bache_0734.
  L-Glutamate <=> L-Glutamyl-tRNA(Glu). tRNA(Glu) + L-Glutamate + ATP <=> L-Glutamyl-tRNA(Glu) + Diphosphate + AMP (R05578, EC 6.1.1.17). Catalysed by glutamyl-tRNA synthetase: Bache_1034.
  Hydroxymethylbilane <=> Uroporphyrinogen III. Hydroxymethylbilane <=> Uroporphyrinogen III + H2O (R03165, EC 4.2.1.75). Catalysed by uroporphyrinogen-III synthase: Bache_0760, Bache_2772.
  3-Phospho-D-glycerate <=> 3-Phosphonooxypyruvate. 3-Phospho-D-glycerate + NAD+ <=> 3-Phosphonooxypyruvate + NADH + H+ (R01513, EC 1.1.1.95). Catalysed by D-3-phosphoglycerate dehydrogenase / 2-oxoglutarate reductase: Bache_2615.
  Glycerone phosphate <=> Methylglyoxal. Glycerone phosphate <=> Methylglyoxal + Orthophosphate (R01016, EC 4.2.3.3). Catalysed by methylglyoxal synthase: Bache_0013.
  D-Fructose 6-phosphate <=> D-Fructose 1,6-bisphosphate. Diphosphate + D-Fructose 6-phosphate <=> Orthophosphate + D-Fructose 1,6-bisphosphate (R00764, EC 2.7.1.90). Catalysed by diphosphate-dependent phosphofructokinase: Bache_2890; ATP-dependent phosphofructokinase / diphosphate-dependent phosphofructokinase: Bache_0556.
  D-Ribose 5-phosphate <=> 5-Phospho-alpha-D-ribose 1-diphosphate. ATP + D-Ribose 5-phosphate <=> AMP + 5-Phospho-alpha-D-ribose 1-diphosphate (R01049, EC 2.7.6.1). Catalysed by ribose-phosphate pyrophosphokinase: Bache_2439.
  Glutaconyl-1-CoA <=> Crotonoyl-CoA. Glutaconyl-1-CoA <=> Crotonoyl-CoA + CO2 (R03028, EC 1.3.8.6, 7.2.4.5). Catalysed by carboxybiotin decarboxylase: Bache_1682, Bache_3077; glutaconyl-CoA/methylmalonyl-CoA decarboxylase subunit gamma: Bache_1683.
  L-Serine <=> O-Acetyl-L-serine. L-Serine + Acetyl-CoA <=> O-Acetyl-L-serine + CoA (R00586, EC 2.3.1.30). Catalysed by serine O-acetyltransferase: Bache_0784.
  Hydrogen sulfide + O-Acetyl-L-serine <=> Acetate + L-Cysteine. O-Acetyl-L-serine + Hydrogen sulfide <=> L-Cysteine + Acetate (R00897, EC 2.5.1.47). Catalysed by cysteine synthase: Bache_0785, Bache_3166.
  L-Serine <=> 5,10-Methylenetetrahydromethanopterin. L-Serine + 5,6,7,8-Tetrahydromethanopterin <=> 5,10-Methylenetetrahydromethanopterin + Glycine + H2O (R09099, EC 2.1.2.1). Catalysed by glycine hydroxymethyltransferase: Bache_2475.
  2-Phospho-D-glycerate <=> 3-Phospho-D-glycerate (R01518, EC 5.4.2.11, 5.4.2.12). Catalysed by 2,3-bisphosphoglycerate-dependent phosphoglycerate mutase: Bache_2023; 2,3-bisphosphoglycerate-independent phosphoglycerate mutase: Bache_0494; 2,3-bisphosphoglycerate-independent phosphoglycerate mutase: Bache_1165.
  alpha-D-Glucose 6-phosphate <=> beta-D-Fructose 6-phosphate (R02740, EC 5.3.1.9). Catalysed by glucose-6-phosphate isomerase: Bache_3340.
  L-Aspartate 4-semialdehyde <=> (2S,4S)-4-Hydroxy-2,3,4,5-tetrahydrodipicolinate. L-Aspartate 4-semialdehyde + Pyruvate <=> (2S,4S)-4-Hydroxy-2,3,4,5-tetrahydrodipicolinate + H2O (R10147, EC 4.3.3.7). Catalysed by 4-hydroxy-tetrahydrodipicolinate synthase: Bache_2296.
  Ammonia <=> L-Glutamine. ATP + L-Glutamate + Ammonia <=> ADP + Orthophosphate + L-Glutamine (R00253, EC 6.3.1.2). Catalysed by glutamine synthetase: Bache_0570, Bache_1514, Bache_2070.
  3'-Phosphoadenylyl sulfate <=> Adenylyl sulfate. 3'-Phosphoadenylyl sulfate + H2O <=> Adenylyl sulfate + Orthophosphate (R00508, EC 3.1.3.7). Catalysed by 3'(2'), 5'-bisphosphate nucleotidase: Bache_2855; bifunctional oligoribonuclease and PAP phosphatase NrnA: Bache_0043.
  UDP-glucose <=> UDP-glucuronate. UDP-glucose + H2O + 2 NAD+ <=> UDP-glucuronate + 2 NADH + 2 H+ (R00286, EC 1.1.1.22). Catalysed by UDPglucose 6-dehydrogenase: Bache_2331.
  O-Phospho-L-serine <=> L-Serine. O-Phospho-L-serine + H2O <=> L-Serine + Orthophosphate (R00582, EC 3.1.3.3). Catalysed by phosphoserine phosphatase: Bache_2328.
  (R)-Lactate <=> Pyruvate. (R)-Lactate + NAD+ <=> Pyruvate + NADH + H+ (R00704, EC 1.1.1.28). Catalysed by D-lactate dehydrogenase: Bache_1835.
  D-Fructose 1-phosphate <=> Glycerone phosphate. D-Fructose 1-phosphate <=> Glycerone phosphate + D-Glyceraldehyde (R02568, EC 4.1.2.13). Catalysed by fructose-bisphosphate aldolase, class II: Bache_1679.
  D-Glucose 1-phosphate <=> alpha-D-Glucose. D-Glucose 1-phosphate + H2O <=> alpha-D-Glucose + Orthophosphate (R00947, EC 3.1.3.10). Catalysed by glucose-1-phosphatase: Bache_0969.
  alpha-D-Glucose <=> beta-D-Glucose (R01602, EC 5.1.3.3). Catalysed by aldose 1-epimerase: Bache_0648, Bache_1611, Bache_2863.
  beta-D-Glucose <=> beta-D-Glucose 6-phosphate. ATP + beta-D-Glucose <=> ADP + beta-D-Glucose 6-phosphate (R01600, EC 2.7.1.2). Catalysed by glucokinase: Bache_0065, Bache_0254, Bache_1619.
  alpha-D-Glucose <=> alpha-D-Glucose 6-phosphate. ATP + alpha-D-Glucose <=> ADP + alpha-D-Glucose 6-phosphate (R01786, EC 2.7.1.2). Catalysed by glucokinase: Bache_0065, Bache_0254, Bache_1619.
  D-Glucose 1-phosphate <=> alpha-D-Glucose 6-phosphate (R00959, EC 5.4.2.2). Catalysed by phosphoglucomutase: Bache_1995.
  D-Glucuronate <=> D-Fructuronate (R01482, EC 5.3.1.12). Catalysed by glucuronate isomerase: Bache_2336.
  O-Phospho-L-homoserine <=> L-Threonine. O-Phospho-L-homoserine + H2O <=> L-Threonine + Orthophosphate (R01466, EC 4.2.3.1). Catalysed by threonine synthase: Bache_1166.
  L-Threonine <=> Glycine. L-Threonine <=> Glycine + Acetaldehyde (R00751, EC 4.1.2.48). Catalysed by threonine aldolase: Bache_3148.
  L-Homoserine <=> L-Aspartate 4-semialdehyde. L-Homoserine + NAD+ <=> L-Aspartate 4-semialdehyde + NADH + H+ (R01773, EC 1.1.1.3). Catalysed by bifunctional aspartokinase / homoserine dehydrogenase 1: aspartate kinase.
  L-Homoserine <=> L-Aspartate 4-semialdehyde. L-Homoserine + NADP+ <=> L-Aspartate 4-semialdehyde + NADPH + H+ (R01775, EC 1.1.1.3). Catalysed by bifunctional aspartokinase / homoserine dehydrogenase 1: aspartate kinase.
  L-Homoserine <=> O-Succinyl-L-homoserine. Succinyl-CoA + L-Homoserine <=> CoA + O-Succinyl-L-homoserine (R01777, EC 2.3.1.46). Catalysed by homoserine O-succinyltransferase/O-acetyltransferase: Bache_1156.
  L-Rhamnulose <=> L-Rhamnulose 1-phosphate. ATP + L-Rhamnulose <=> ADP + L-Rhamnulose 1-phosphate (R03014, EC 2.7.1.5). Catalysed by rhamnulokinase: Bache_2992.
  LL-2,6-Diaminoheptanedioate <=> meso-2,6-Diaminoheptanedioate (R02735, EC 5.1.1.7). Catalysed by diaminopimelate epimerase: Bache_2075.
  meso-2,6-Diaminoheptanedioate <=> L-Lysine. meso-2,6-Diaminoheptanedioate <=> L-Lysine + CO2 (R00451, EC 4.1.1.20). Catalysed by diaminopimelate decarboxylase: Bache_1879.
  L-Fucose <=> L-Fuculose (R03163, EC 5.3.1.25, 5.3.1.3). Catalysed by L-fucose/D-arabinose isomerase: Bache_2995.
  2-Carboxy-2,5-dihydro-5-oxofuran-2-acetate <=> 2-Oxo-2,3-dihydrofuran-5-acetate. 2-Carboxy-2,5-dihydro-5-oxofuran-2-acetate <=> 2-Oxo-2,3-dihydrofuran-5-acetate + CO2 (R03470, EC 4.1.1.44). Catalysed by 4-carboxymuconolactone decarboxylase: Bache_0910.
  D-Allose 6-phosphate <=> D-Allulose 6-phosphate (R09030, EC 5.3.1.6). Catalysed by ribose 5-phosphate isomerase B: Bache_1021, Bache_2867.
  O-Phospho-L-serine <=> 3-Phosphonooxypyruvate. O-Phospho-L-serine + 2-Oxoglutarate <=> 3-Phosphonooxypyruvate + L-Glutamate (R04173, EC 2.6.1.52). Catalysed by phosphoserine aminotransferase: Bache_2616.
  2,3,4,5-Tetrahydrodipicolinate <=> (2S,4S)-4-Hydroxy-2,3,4,5-tetrahydrodipicolinate. 2,3,4,5-Tetrahydrodipicolinate + NAD+ + H2O <=> (2S,4S)-4-Hydroxy-2,3,4,5-tetrahydrodipicolinate + NADH + H+ (R04198, EC 1.17.1.8). Catalysed by 4-hydroxy-tetrahydrodipicolinate reductase: Bache_0586.
  2,3,4,5-Tetrahydrodipicolinate <=> (2S,4S)-4-Hydroxy-2,3,4,5-tetrahydrodipicolinate. 2,3,4,5-Tetrahydrodipicolinate + NADP+ + H2O <=> (2S,4S)-4-Hydroxy-2,3,4,5-tetrahydrodipicolinate + NADPH + H+ (R04199, EC 1.17.1.8). Catalysed by 4-hydroxy-tetrahydrodipicolinate reductase: Bache_0586.
  N-Succinyl-LL-2,6-diaminoheptanedioate <=> N-Succinyl-2-L-amino-6-oxoheptanedioate. N-Succinyl-LL-2,6-diaminoheptanedioate + 2-Oxoglutarate <=> N-Succinyl-2-L-amino-6-oxoheptanedioate + L-Glutamate (R04475, EC 2.6.1.17). Catalysed by acetylornithine/N-succinyldiaminopimelate aminotransferase: Bache_0283.
  D-Mannonate <=> 2-Dehydro-3-deoxy-D-gluconate. D-Mannonate <=> 2-Dehydro-3-deoxy-D-gluconate + H2O (R05606, EC 4.2.1.8). Catalysed by mannonate dehydratase: Bache_0605.

Other genes on the map:
  Bache_1328: 4-deoxy-L-threo-5-hexosulose-uronate ketol-isomerase [K01815; EC 5.3.1.17]
  Bache_1612: Cupin 2 conserved barrel domain protein [K26933; EC 4.2.99.25]

Modules complete in this genome:
  Pentose phosphate pathway (Pentose phosphate cycle) (M00004)
  Pentose phosphate pathway, oxidative phase, glucose-6P => ribulose-5P (M00006)
  Pentose phosphate pathway, non-oxidative phase, fructose-6P => ribose-5P (M00007)
  Phosphate acetyltransferase-acetate kinase pathway, acetyl-CoA => acetate (M00579)
  CAM (Crassulacean acid metabolism), light (M00169)

Related pathways:
  Glycolysis / Gluconeogenesis; Citrate cycle (TCA cycle); Pentose phosphate pathway; Fructose and mannose metabolism; Ascorbate and aldarate metabolism; Purine metabolism; Glycine, serine and threonine metabolism; Lysine biosynthesis; Lysine degradation; Tyrosine metabolism; Phenylalanine metabolism; Benzoate degradation; Inositol phosphate metabolism; Pyruvate metabolism; Glyoxylate and dicarboxylate metabolism; Methane metabolism; Carbon fixation by Calvin cycle; Other carbon fixation pathways; Vitamin B6 metabolism; Nicotinate and nicotinamide metabolism; Nitrogen metabolism; Sulfur metabolism
